One subsystem of iECOK1_1307 (pascalaldo/bigg_models_data), a genome-scale metabolic model of an organism or community that the file does not name: 25 reactions and 22 genes.
The model file names no subsystems; reactions are grouped by the subsystem or pathway that their identifiers have in BiGG, VMH, KEGG or MetaCyc, so a group may be only a fragment of its pathway.

1. phosphoribosylaminoimidazole carboxylase (mutase rxn), EC 5.4.99.18
   5-amino-1-(5-phospho-D-ribosyl)imidazole-4-carboxylate <-> 5-phosphoribosyl-5-carboxyaminoimidazole  (cytosol)
   Genes: ECOK1_0505

2. aspartate carbamoyltransferase, EC 2.1.3.2
   L-Aspartate + Carbamoyl phosphate -> N-Carbamoyl-L-aspartate + H+ + Phosphate  (cytosol)
   Genes: (ECOK1_4761 and ECOK1_4762) or ECOK1_4762

3. dihydroorotase, EC 3.5.2.3
   (S)-Dihydroorotate + H2O <-> N-Carbamoyl-L-aspartate + H+  (cytosol)
   Genes: ECOK1_1170

4. CTP synthase (glutamine), EC 6.3.4.2
   ATP + L-Glutamine + H2O + UTP -> ADP + CTP + L-Glutamate + 2 H+ + Phosphate  (cytosol)
   Genes: ECOK1_3154

5. dihydoorotic acid dehydrogenase (quinone8)
   (S)-Dihydroorotate + Ubiquinone-8 -> Orotate + Ubiquinol-8  (cytosol)
   Genes: ECOK1_1005

6. orotate phosphoribosyltransferase, EC 2.4.2.10
   Orotidine 5'-phosphate + Diphosphate <-> Orotate + 5-Phospho-alpha-D-ribose 1-diphosphate  (cytosol)
   Genes: ECOK1_4083

7. glutamine phosphoribosyldiphosphate amidotransferase, EC 2.4.2.14
   L-Glutamine + H2O + 5-Phospho-alpha-D-ribose 1-diphosphate -> L-Glutamate + Diphosphate + 5-Phospho-beta-D-ribosylamine  (cytosol)
   Genes: ECOK1_2545

8. phosphoribosylglycinamide synthase, EC 6.3.4.13
   ATP + Glycine + 5-Phospho-beta-D-ribosylamine <-> ADP + N1-(5-Phospho-D-ribosyl)glycinamide + H+ + Phosphate  (cytosol)
   Genes: ECOK1_4480

9. phosphoribosylglycinamide formyltransferase, EC 2.1.2.2
   10-Formyltetrahydrofolate + N1-(5-Phospho-D-ribosyl)glycinamide <-> N2-Formyl-N1-(5-phospho-D-ribosyl)glycinamide + H+ + 5,6,7,8-Tetrahydrofolate  (cytosol)
   Genes: ECOK1_2796

10. phosphoribosylformylglycinamidine synthase, EC 6.3.5.3
   ATP + N2-Formyl-N1-(5-phospho-D-ribosyl)glycinamide + L-Glutamine + H2O -> ADP + 2-(Formamido)-N1-(5-phospho-D-ribosyl)acetamidine + L-Glutamate + H+ + Phosphate  (cytosol)
   Genes: ECOK1_2901

11. phosphoribosylaminoimidazole synthase, EC 6.3.3.1
   ATP + 2-(Formamido)-N1-(5-phospho-D-ribosyl)acetamidine -> ADP + 5-amino-1-(5-phospho-D-ribosyl)imidazole + 2 H+ + Phosphate  (cytosol)
   Genes: ECOK1_2795

12. phosphoribosylaminoimidazole carboxylase, EC 6.3.4.18
   5-amino-1-(5-phospho-D-ribosyl)imidazole + ATP + Bicarbonate -> 5-phosphoribosyl-5-carboxyaminoimidazole + ADP + H+ + Phosphate  (cytosol)
   Genes: ECOK1_0504

13. phosphoribosylaminoimidazolecarboxamide formyltransferase, EC 2.1.2.3
   10-Formyltetrahydrofolate + 5-Amino-1-(5-Phospho-D-ribosyl)imidazole-4-carboxamide <-> 5-Formamido-1-(5-phospho-D-ribosyl)imidazole-4-carboxamide + 5,6,7,8-Tetrahydrofolate  (cytosol)
   Genes: ECOK1_4482

14. IMP cyclohydrolase, EC 2.1.2.3, 3.5.4.10
   H2O + IMP <-> 5-Formamido-1-(5-phospho-D-ribosyl)imidazole-4-carboxamide  (cytosol)
   Genes: ECOK1_4482

15. GAR transformylase-T, EC 2.1.2, 2.1.2.-
   ATP + Formate + N1-(5-Phospho-D-ribosyl)glycinamide -> ADP + N2-Formyl-N1-(5-phospho-D-ribosyl)glycinamide + H+ + Phosphate  (cytosol)
   Genes: ECOK1_1967

16. dihydroorotic acid (menaquinone-8)
   (S)-Dihydroorotate + Menaquinone 8 -> Menaquinol 8 + Orotate  (cytosol)
   Genes: ECOK1_1005

17. orotidine-5'-phosphate decarboxylase, EC 4.1.1.23
   H+ + Orotidine 5'-phosphate -> CO2 + UMP  (cytosol)
   Genes: ECOK1_1497

18. phosphoribosylaminoimidazolesuccinocarboxamide synthase, EC 6.3.2.6
   5-amino-1-(5-phospho-D-ribosyl)imidazole-4-carboxylate + L-Aspartate + ATP -> (S)-2-[5-Amino-1-(5-phospho-D-ribosyl)imidazole-4-carboxamido]succinate + ADP + H+ + Phosphate  (cytosol)
   Genes: ECOK1_2784

19. adenylosuccinate lyase, EC 4.3.2.2
   (S)-2-[5-Amino-1-(5-phospho-D-ribosyl)imidazole-4-carboxamido]succinate <-> 5-Amino-1-(5-Phospho-D-ribosyl)imidazole-4-carboxamide + Fumarate  (cytosol)
   Genes: ECOK1_1239

20. adenylsuccinate lyase, EC 4.3.2.2
   N6-(1,2-Dicarboxyethyl)-AMP <-> AMP + Fumarate  (cytosol)
   Genes: ECOK1_1239

21. Fumarate dependent DHORD, EC 1.3.98.1
   (S)-Dihydroorotate + Fumarate -> Orotate + Succinate  (cytosol)

22. adenylosuccinate synthase, EC 6.3.4.4
   L-Aspartate + GTP + IMP -> N6-(1,2-Dicarboxyethyl)-AMP + GDP + 2 H+ + Phosphate  (cytosol)
   Genes: ECOK1_4691

23. GMP reductase, EC 1.7.1.7
   GMP + 2 H+ + NADPH -> IMP + NADP+ + Ammonium  (cytosol)
   Genes: ECOK1_0104

24. IMP dehydrogenase, EC 1.1.1.205
   H2O + IMP + NAD+ -> H+ + NADH + Xanthosine 5'-phosphate  (cytosol)
   Genes: ECOK1_2853

25. GMP synthase, EC 6.3.5.2
   ATP + L-Glutamine + H2O + Xanthosine 5'-phosphate -> AMP + L-Glutamate + GMP + 2 H+ + Diphosphate  (cytosol)
   Genes: ECOK1_2852

Genes: ECOK1_1239, ECOK1_4691, ECOK1_4482, ECOK1_0504, ECOK1_0505, ECOK1_4761, ECOK1_4762, ECOK1_3154, ECOK1_1005, ECOK1_1170, ECOK1_2796, ECOK1_1967, ECOK1_2545, ECOK1_0104, ECOK1_2852, ECOK1_2853, ECOK1_1497, ECOK1_4083, ECOK1_4480, ECOK1_2795, ECOK1_2784, ECOK1_2901

Subsystem: Purine and Pyrimidine Biosynthesis